# Cyanoamino acid metabolism - Shewanella baltica BA175
KEGG pathway sbb00460
Organism: Shewanella baltica BA175 (Prokaryotes > Bacteria > other Gammaproteobacteria > Shewanella)
Derived from the reference map by orthology, which does not show that the pathway is active here.
Class: Metabolism > Metabolism of other amino acids

## Reactions
- L-Asparagine => L-Aspartate. L-Asparagine + H2O <=> L-Aspartate + Ammonia (R00485, EC 3.5.1.1). Catalysed by L-asparaginase: Sbal175_0707, Sbal175_2111; L-asparaginase / beta-aspartyl-peptidase: Sbal175_2449.
- 3-Cyano-L-alanine => gamma-Glutamyl-beta-cyanoalanine. 3-Cyano-L-alanine + L-Glutamate <=> gamma-Glutamyl-beta-cyanoalanine + H2O (R03970, EC 2.3.2.2). Catalysed by gamma-glutamyltranspeptidase / glutathione hydrolase: Sbal175_1710, Sbal175_3611.
- 3-Aminopropiononitrile => gamma-Glutamyl-beta-aminopropiononitrile. 3-Aminopropiononitrile + L-Glutamate <=> gamma-Glutamyl-beta-aminopropiononitrile + H2O (R03971, EC 2.3.2.2). Catalysed by gamma-glutamyltranspeptidase / glutathione hydrolase: Sbal175_1710, Sbal175_3611.
- Dhurrin => (S)-4-Hydroxymandelonitrile. Dhurrin + H2O <=> (S)-4-Hydroxymandelonitrile + beta-D-Glucose (R10035, EC 3.2.1.21). Catalysed by beta-glucosidase: Sbal175_3142; beta-glucosidase: Sbal175_3144.
- Glycine <=> L-Serine. 5,10-Methylenetetrahydrofolate + Glycine + H2O <=> Tetrahydrofolate + L-Serine (R00945, EC 2.1.2.1). Catalysed by glycine hydroxymethyltransferase: Sbal175_1200.
- Prunasin => Mandelonitrile. Prunasin + H2O <=> Mandelonitrile + D-Glucose (R02558, EC 3.2.1.21). Catalysed by beta-glucosidase: Sbal175_3142; beta-glucosidase: Sbal175_3144.
- Amygdalin => Prunasin. Prunasin + D-Glucose <=> Amygdalin + H2O (R02985, EC 3.2.1.21). Catalysed by beta-glucosidase: Sbal175_3142; beta-glucosidase: Sbal175_3144.
- Lotaustralin => (2R)-2-Hydroxy-2-methylbutanenitrile. Lotaustralin + H2O <=> (2R)-2-Hydroxy-2-methylbutanenitrile + beta-D-Glucose (R10039, EC 3.2.1.21). Catalysed by beta-glucosidase: Sbal175_3142; beta-glucosidase: Sbal175_3144.
- Linamarin => Acetone cyanohydrin. Linamarin + H2O <=> Acetone cyanohydrin + beta-D-Glucose (R10040, EC 3.2.1.21). Catalysed by beta-glucosidase: Sbal175_3142; beta-glucosidase: Sbal175_3144.
